AGORA2 Escherichia coli KTE170: Fatty acid synthesis
Organism: Escherichia coli KTE170
132 reactions and 14 genes.

1. 10-methyl-trans-undec-2-enoyl-ACPNAD+ oxidoreductase (A-specific), EC 1.3.1.9
   10-methyl-trans-undec-2-enoyl-ACP + H+ + NADH → 10-methyl-undecanoyl-ACP + NAD+  (cytosol)
   Genes: A31O_RS14890

2. 10-methyl-undecanoyl-ACPmalonyl-[acyl-carrier-protein] C-acyltransferase (decarboxylating), EC 2.3.1.41
   10-methyl-undecanoyl-ACP + H+ + Malonyl-[acyl-carrier protein] → 12-methyl-3-oxo-tridecanoyl-ACP + acyl carrier protein + CO2  (cytosol)
   Genes: A31O_RS16380 and A31O_RS16360

3. 12-methyl-3-oxo-tridecanoyl-ACPNADP+ oxidoreductase, EC 1.1.1.100
   12-methyl-3-oxo-tridecanoyl-ACP + H+ + NADPH ⇌ 12-methyl-3-hydroxy-tridecanoyl-ACP + NADP+  (cytosol)
   Genes: A31O_RS22075 or A31O_RS16370

4. Fatty-acyl-ACP synthase (n-C14:0ACP), reversed
   acyl carrier protein + CO2 + H2O + Myristoyl-ACP (n-C14:0ACP) + 2 NADP+ → Dodecanoyl-ACP (n-C12:0ACP) + 3 H+ + Malonyl-[acyl-carrier protein] + 2 NADPH  (cytosol)

5. 3-oxoacyl-[acyl-carrier-protein] synthase (n-C14:0), EC 2.3.1.41
   Dodecanoyl-ACP (n-C12:0ACP) + H+ + Malonyl-[acyl-carrier protein] → 3-Oxotetradecanoyl-[acyl-carrier protein] + acyl carrier protein + CO2  (cytosol)
   Genes: (A31O_RS16360 and A31O_RS16380) or A31O_RS09200

6. 3-oxoacyl-[acyl-carrier-protein] reductase (n-C14:0), EC 1.1.1.100
   3-Oxotetradecanoyl-[acyl-carrier protein] + H+ + NADPH ⇌ (R)-3-Hydroxytetradecanoyl-[acyl-carrier protein] + NADP+  (cytosol)
   Genes: A31O_RS16370 or A31O_RS22075

7. 3-hydroxyacyl-[acyl-carrier-protein] dehydratase (n-C14:0), EC 4.2.1.59
   (R)-3-Hydroxytetradecanoyl-[acyl-carrier protein] → H2O + trans-Tetradec-2-enoyl-[acyl-carrier protein]  (cytosol)

8. enoyl-[acyl-carrier-protein] reductase (NADH) (n-C14:0), EC 1.3.1.9
   H+ + NADH + trans-Tetradec-2-enoyl-[acyl-carrier protein] → Myristoyl-ACP (n-C14:0ACP) + NAD+  (cytosol)
   Genes: A31O_RS14890

9. 3-oxoacyl-[acyl-carrier-protein] synthase (n-C16:0), EC 2.3.1.41
   H+ + Malonyl-[acyl-carrier protein] + Myristoyl-ACP (n-C14:0ACP) → 3-Oxohexadecanoyl-[acyl-carrier protein] + acyl carrier protein + CO2  (cytosol)
   Genes: (A31O_RS16360 and A31O_RS16380) or A31O_RS09200

10. 3-oxoacyl-[acyl-carrier-protein] reductase (n-C16:0), EC 1.1.1.100
   3-Oxohexadecanoyl-[acyl-carrier protein] + H+ + NADPH ⇌ R-3-hydroxypalmitoyl-[acyl-carrier protein] + NADP+  (cytosol)
   Genes: A31O_RS16370 or A31O_RS22075

11. 3-hydroxyacyl-[acyl-carrier-protein] dehydratase (n-C16:0), EC 4.2.1.59
   R-3-hydroxypalmitoyl-[acyl-carrier protein] → H2O + trans-Hexadec-2-enoyl-[acyl-carrier protein]  (cytosol)

12. enoyl-[acyl-carrier-protein] reductase (NADH) (n-C16:0), EC 1.3.1.9
   H+ + NADH + trans-Hexadec-2-enoyl-[acyl-carrier protein] → NAD+ + Palmitoyl-ACP (n-C16:0ACP)  (cytosol)
   Genes: A31O_RS14890

13. 3-oxoacyl-[acyl-carrier-protein] synthase (n-C18:0), EC 2.3.1.41
   H+ + Malonyl-[acyl-carrier protein] + Palmitoyl-ACP (n-C16:0ACP) → 3-Oxooctadecanoyl-[acyl-carrier protein] + acyl carrier protein + CO2  (cytosol)
   Genes: A31O_RS16360 and A31O_RS16380

14. 3-oxoacyl-[acyl-carrier-protein] reductase (n-C18:0), EC 1.1.1.100
   3-Oxooctadecanoyl-[acyl-carrier protein] + H+ + NADPH ⇌ (R)-3-Hydroxyoctadecanoyl-[acyl-carrier protein] + NADP+  (cytosol)
   Genes: A31O_RS22075 or A31O_RS16370

15. 3-hydroxyacyl-[acyl-carrier-protein] dehydratase (n-C18:0), EC 4.2.1.59
   (R)-3-Hydroxyoctadecanoyl-[acyl-carrier protein] → H2O + trans-octadec-2-enoyl-[acyl-carrier protein]  (cytosol)

16. enoyl-[acyl-carrier-protein] reductase (NADH) (n-C18:0), EC 1.3.1.9
   H+ + NADH + trans-octadec-2-enoyl-[acyl-carrier protein] → NAD+ + Octadecanoyl-ACP (n-C18:0ACP)  (cytosol)
   Genes: A31O_RS14890

17. 3-oxoacyl-[acyl-carrier-protein] synthase (n-C10:0), EC 2.3.1.41
   H+ + Malonyl-[acyl-carrier protein] + Octanoyl-ACP (n-C8:0ACP) → 3-Oxodecanoyl-[acyl-carrier protein] + acyl carrier protein + CO2  (cytosol)
   Genes: (A31O_RS16380 and A31O_RS16360) or A31O_RS09200

18. 3-oxoacyl-[acyl-carrier-protein] reductase (n-C10:0), EC 1.1.1.100
   3-Oxodecanoyl-[acyl-carrier protein] + H+ + NADPH ⇌ (R)-3-Hydroxydecanoyl-[acyl-carrier protein] + NADP+  (cytosol)
   Genes: A31O_RS22075 or A31O_RS16370

19. 3-hydroxyacyl-[acyl-carrier-protein] dehydratase (n-C10:0), EC 4.2.1.59
   (R)-3-Hydroxydecanoyl-[acyl-carrier protein] → H2O + trans-Dec-2-enoyl-[acyl-carrier protein]  (cytosol)

20. enoyl-[acyl-carrier-protein] reductase (NADH) (n-C10:0), EC 1.3.1.9
   H+ + NADH + trans-Dec-2-enoyl-[acyl-carrier protein] → Decanoyl-ACP (n-C10:0ACP) + NAD+  (cytosol)
   Genes: A31O_RS14890

21. 3-oxoacyl-[acyl-carrier-protein] synthase (n-C12:0), EC 2.3.1.41
   Decanoyl-ACP (n-C10:0ACP) + H+ + Malonyl-[acyl-carrier protein] → 3-Oxododecanoyl-[acyl-carrier protein] + acyl carrier protein + CO2  (cytosol)
   Genes: (A31O_RS16380 and A31O_RS16360) or A31O_RS09200

22. 3-oxoacyl-[acyl-carrier-protein] reductase (n-C12:0), EC 1.1.1.100
   3-Oxododecanoyl-[acyl-carrier protein] + H+ + NADPH ⇌ (R)-3-Hydroxydodecanoyl-[acyl-carrier protein] + NADP+  (cytosol)
   Genes: A31O_RS16370 or A31O_RS22075

23. 3-hydroxyacyl-[acyl-carrier-protein] dehydratase (n-C12:0), EC 4.2.1.59
   (R)-3-Hydroxydodecanoyl-[acyl-carrier protein] → H2O + trans-Dodec-2-enoyl-[acyl-carrier protein]  (cytosol)

24. enoyl-[acyl-carrier-protein] reductase (NADH) (n-C12:0), EC 1.3.1.9
   H+ + NADH + trans-Dodec-2-enoyl-[acyl-carrier protein] → Dodecanoyl-ACP (n-C12:0ACP) + NAD+  (cytosol)
   Genes: A31O_RS14890

25. 10-methyl-dodecanoyl-ACPmalonyl-[acyl-carrier-protein] C-acyltransferase (decarboxylating), EC 2.3.1.41
   10-methyl-dodecanoyl-ACP + H+ + Malonyl-[acyl-carrier protein] → 12-methyl-3-oxo-tetra-decanoyl-ACP + acyl carrier protein + CO2  (cytosol)
   Genes: A31O_RS16380 and A31O_RS16360

26. 12-methyl-3-oxo-tetra-decanoyl-ACPNADP+ oxidoreductase, EC 1.1.1.100
   12-methyl-3-oxo-tetra-decanoyl-ACP + H+ + NADPH ⇌ 12-methyl-3-hydroxy-tetra-decanoyl-ACP + NADP+  (cytosol)
   Genes: A31O_RS16370 or A31O_RS22075

27. 12-methyl-3-hydroxy-tetra-decanoyl-ACP hydro-lyase, EC 4.2.1.59
   12-methyl-3-hydroxy-tetra-decanoyl-ACP → 12-methyl-trans-tetra-dec-2-enoyl-ACP + H2O  (cytosol)

28. 12-methyl-trans-tetra-dec-2-enoyl-ACPNAD+ oxidoreductase (A-specific), EC 1.3.1.9
   12-methyl-trans-tetra-dec-2-enoyl-ACP + H+ + NADH → 12-methyl-tetra-decanoyl-ACP + NAD+  (cytosol)
   Genes: A31O_RS14890

29. 12-methyl-tetra-decanoyl-ACPmalonyl-[acyl-carrier-protein] C-acyltransferase (decarboxylating), EC 2.3.1.41
   12-methyl-tetra-decanoyl-ACP + H+ + Malonyl-[acyl-carrier protein] → 14-methyl-3-oxo-hexa-decanoyl-ACP + acyl carrier protein + CO2  (cytosol)
   Genes: A31O_RS16380 and A31O_RS16360

30. 14-methyl-3-oxo-hexa-decanoyl-ACPNADP+ oxidoreductase, EC 1.1.1.100
   14-methyl-3-oxo-hexa-decanoyl-ACP + H+ + NADPH ⇌ 14-methyl-3-hydroxy-hexa-decanoyl-ACP + NADP+  (cytosol)
   Genes: A31O_RS16370 or A31O_RS22075

31. 14-methyl-3-hydroxy-hexa-decanoyl-ACP hydro-lyase, EC 4.2.1.59
   14-methyl-3-hydroxy-hexa-decanoyl-ACP → 14-methyl-trans-hexa-dec-2-enoyl-ACP + H2O  (cytosol)

32. 14-methyl-trans-hexa-dec-2-enoyl-ACPNAD+ oxidoreductase (A-specific), EC 1.3.1.9
   14-methyl-trans-hexa-dec-2-enoyl-ACP + H+ + NADH → 14-methyl-hexa-decanoyl-ACP + NAD+  (cytosol)
   Genes: A31O_RS14890

33. 11-methyl-dodecanoyl-ACPmalonyl-[acyl-carrier-protein] C-acyltransferase (decarboxylating), EC 2.3.1.41
   11-methyl-dodecanoyl-ACP + H+ + Malonyl-[acyl-carrier protein] → 13-methyl-3-oxo-tetra-decanoyl-ACP + acyl carrier protein + CO2  (cytosol)
   Genes: A31O_RS16380 and A31O_RS16360

34. 13-methyl-3-oxo-tetra-decanoyl-ACPNADP+ oxidoreductase, EC 1.1.1.100
   13-methyl-3-oxo-tetra-decanoyl-ACP + H+ + NADPH ⇌ 13-methyl-3-hydroxy-tetra-decanoyl-ACP + NADP+  (cytosol)
   Genes: A31O_RS22075 or A31O_RS16370

35. 13-methyl-3-hydroxy-tetra-decanoyl-ACP hydro-lyase, EC 4.2.1.59
   13-methyl-3-hydroxy-tetra-decanoyl-ACP → 13-methyl-trans-tetra-dec-2-enoyl-ACP + H2O  (cytosol)

36. 13-methyl-trans-tetra-dec-2-enoyl-ACPNAD+ oxidoreductase (A-specific), EC 1.3.1.9
   13-methyl-trans-tetra-dec-2-enoyl-ACP + H+ + NADH → 13-methyl-tetra-decanoyl-ACP + NAD+  (cytosol)
   Genes: A31O_RS14890

37. 13-methyl-tetra-decanoyl-ACPmalonyl-[acyl-carrier-protein] C-acyltransferase (decarboxylating), EC 2.3.1.41
   13-methyl-tetra-decanoyl-ACP + H+ + Malonyl-[acyl-carrier protein] → 15-methyl-3-oxo-hexa-decanoyl-ACP + acyl carrier protein + CO2  (cytosol)
   Genes: A31O_RS16360 and A31O_RS16380

38. 15-methyl-3-oxo-hexa-decanoyl-ACPNADP+ oxidoreductase, EC 1.1.1.100
   15-methyl-3-oxo-hexa-decanoyl-ACP + H+ + NADPH ⇌ 15-methyl-3-hydroxy-hexa-decanoyl-ACP + NADP+  (cytosol)
   Genes: A31O_RS16370 or A31O_RS22075

39. 15-methyl-3-hydroxy-hexa-decanoyl-ACP hydro-lyase, EC 4.2.1.59
   15-methyl-3-hydroxy-hexa-decanoyl-ACP → 15-methyl-trans-hexa-dec-2-enoyl-ACP + H2O  (cytosol)

40. 15-methyl-trans-hexa-dec-2-enoyl-ACPNAD+ oxidoreductase (A-specific), EC 1.3.1.9
   15-methyl-trans-hexa-dec-2-enoyl-ACP + H+ + NADH → 15-methyl-hexa-decanoyl-ACP + NAD+  (cytosol)
   Genes: A31O_RS14890

41. 12-methyl-tridecanoyl-ACPmalonyl-[acyl-carrier-protein] C-acyltransferase (decarboxylating), EC 2.3.1.41
   12-methyl-tridecanoyl-ACP + H+ + Malonyl-[acyl-carrier protein] → 14-methyl-3-oxo-pentadecanoyl-ACP + acyl carrier protein + CO2  (cytosol)
   Genes: A31O_RS16360 and A31O_RS16380

42. 14-methyl-3-oxo-pentadecanoyl-ACPNADP+ oxidoreductase, EC 1.1.1.100
   14-methyl-3-oxo-pentadecanoyl-ACP + H+ + NADPH ⇌ 14-methyl-3-hydroxy-pentadecanoyl-ACP + NADP+  (cytosol)
   Genes: A31O_RS22075 or A31O_RS16370

43. 2-methylpropionyl-ACPmalonyl-[acyl-carrier-protein] C-acyltransferase (decarboxylating), EC 2.3.1.41
   2-methylpropionyl-ACP,isobutyryl-ACP + H+ + Malonyl-[acyl-carrier protein] → 4-methyl-3-oxo-pentanoyl-ACP + acyl carrier protein + CO2  (cytosol)
   Genes: A31O_RS16360 and A31O_RS16380

44. 4-methyl-3-oxo-pentanoyl-ACPNADP+ oxidoreductase, EC 1.1.1.100
   4-methyl-3-oxo-pentanoyl-ACP + H+ + NADPH ⇌ 4-methyl-3-hydroxy-pentanoyl-ACP + NADP+  (cytosol)
   Genes: A31O_RS16370 or A31O_RS22075

45. 3-methylbutanoyl-ACPmalonyl-[acyl-carrier-protein] C-acyltransferase (decarboxylating), EC 2.3.1.41
   3-methylbutanoyl-ACP,isovaleryl-ACP + H+ + Malonyl-[acyl-carrier protein] → 5-methyl-3-oxo-hexanoyl-ACP + acyl carrier protein + CO2  (cytosol)
   Genes: A31O_RS16380 and A31O_RS16360

46. 5-methyl-3-oxo-hexanoyl-ACPNADP+ oxidoreductase, EC 1.1.1.100
   5-methyl-3-oxo-hexanoyl-ACP + H+ + NADPH ⇌ 5-methyl-3-hydroxy-hexanoyl-ACP + NADP+  (cytosol)
   Genes: A31O_RS22075 or A31O_RS16370

47. 5-methyl-3-hydroxy-hexanoyl-ACP hydro-lyase, EC 4.2.1.59
   5-methyl-3-hydroxy-hexanoyl-ACP → 5-methyl-trans-hex-2-enoyl-ACP + H2O  (cytosol)

48. 5-methyl-trans-hex-2-enoyl-ACPNAD+ oxidoreductase (A-specific), EC 1.3.1.9
   5-methyl-trans-hex-2-enoyl-ACP + H+ + NADH → 5-methyl-hexanoyl-ACP + NAD+  (cytosol)
   Genes: A31O_RS14890

49. 5-methyl-hexanoyl-ACPmalonyl-[acyl-carrier-protein] C-acyltransferase (decarboxylating), EC 2.3.1.41
   5-methyl-hexanoyl-ACP + H+ + Malonyl-[acyl-carrier protein] → 7-methyl-3-oxo-octanoyl-ACP + acyl carrier protein + CO2  (cytosol)
   Genes: A31O_RS16380 and A31O_RS16360

50. 7-methyl-3-oxo-octanoyl-ACPNADP+ oxidoreductase, EC 1.1.1.100
   7-methyl-3-oxo-octanoyl-ACP + H+ + NADPH ⇌ 7-methyl-3-hydroxy-octanoyl-ACP + NADP+  (cytosol)
   Genes: A31O_RS22075 or A31O_RS16370

51. 7-methyl-3-hydroxy-octanoyl-ACP hydro-lyase, EC 4.2.1.59
   7-methyl-3-hydroxy-octanoyl-ACP → 7-methyl-trans-oct-2-enoyl-ACP + H2O  (cytosol)

52. 7-methyl-trans-oct-2-enoyl-ACPNAD+ oxidoreductase (A-specific), EC 1.3.1.9
   7-methyl-trans-oct-2-enoyl-ACP + H+ + NADH → 7-methyl-octanoyl-ACP + NAD+  (cytosol)
   Genes: A31O_RS14890

53. 7-methyl-octanoyl-ACPmalonyl-[acyl-carrier-protein] C-acyltransferase (decarboxylating), EC 2.3.1.41
   7-methyl-octanoyl-ACP + H+ + Malonyl-[acyl-carrier protein] → 9-methyl-3-oxo-decanoyl-ACP + acyl carrier protein + CO2  (cytosol)
   Genes: A31O_RS16360 and A31O_RS16380

54. 9-methyl-3-oxo-decanoyl-ACPNADP+ oxidoreductase, EC 1.1.1.100
   9-methyl-3-oxo-decanoyl-ACP + H+ + NADPH ⇌ 9-methyl-3-hydroxy-decanoyl-ACP + NADP+  (cytosol)
   Genes: A31O_RS16370 or A31O_RS22075

55. 9-methyl-3-hydroxy-decanoyl-ACP hydro-lyase, EC 4.2.1.59
   9-methyl-3-hydroxy-decanoyl-ACP → 9-methyl-trans-dec-2-enoyl-ACP + H2O  (cytosol)

56. 9-methyl-trans-dec-2-enoyl-ACPNAD+ oxidoreductase (A-specific), EC 1.3.1.9
   9-methyl-trans-dec-2-enoyl-ACP + H+ + NADH → 9-methyl-decanoyl-ACP + NAD+  (cytosol)
   Genes: A31O_RS14890

57. 9-methyl-decanoyl-ACPmalonyl-[acyl-carrier-protein] C-acyltransferase (decarboxylating), EC 2.3.1.41
   9-methyl-decanoyl-ACP + H+ + Malonyl-[acyl-carrier protein] → 11-methyl-3-oxo-dodecanoyl-ACP + acyl carrier protein + CO2  (cytosol)
   Genes: A31O_RS16360 and A31O_RS16380

58. 11-methyl-3-oxo-dodecanoyl-ACPNADP+ oxidoreductase, EC 1.1.1.100
   11-methyl-3-oxo-dodecanoyl-ACP + H+ + NADPH ⇌ 11-methyl-3-hydroxy-dodecanoyl-ACP + NADP+  (cytosol)
   Genes: A31O_RS16370 or A31O_RS22075

59. 11-methyl-3-hydroxy-dodecanoyl-ACP hydro-lyase, EC 4.2.1.59
   11-methyl-3-hydroxy-dodecanoyl-ACP → 11-methyl-trans-dodec-2-enoyl-ACP + H2O  (cytosol)

60. 11-methyl-trans-dodec-2-enoyl-ACPNAD+ oxidoreductase (A-specific), EC 1.3.1.9
   11-methyl-trans-dodec-2-enoyl-ACP + H+ + NADH → 11-methyl-dodecanoyl-ACP + NAD+  (cytosol)
   Genes: A31O_RS14890

61. 4-methyl-3-oxo-hexanoyl-ACPmalonyl-[acyl-carrier-protein] C-acyltransferase (decarboxylating), EC 2.3.1.41
   2-methylbutanoyl-ACP,2-methylbutyryl-ACP + H+ + Malonyl-[acyl-carrier protein] → 4-methyl-3-oxo-hexanoyl-ACP + acyl carrier protein + CO2  (cytosol)
   Genes: A31O_RS16360 and A31O_RS16380

62. 4-methyl-3-oxo-hexanoyl-ACPNADP+ oxidoreductase, EC 1.1.1.100
   4-methyl-3-oxo-hexanoyl-ACP + H+ + NADPH ⇌ 4-methyl-3-hydroxy-hexanoyl-ACP + NADP+  (cytosol)
   Genes: A31O_RS16370 or A31O_RS22075

63. 4-methyl-3-hydroxy-hexanoyl-ACP hydro-lyase, EC 4.2.1.59
   4-methyl-3-hydroxy-hexanoyl-ACP → 4-methyl-trans-hex-2-enoyl-ACP + H2O  (cytosol)

64. 4-methyl-trans-hex-2-enoyl-ACPNAD+ oxidoreductase (A-specific), EC 1.3.1.9
   4-methyl-trans-hex-2-enoyl-ACP + H+ + NADH → 4-methyl-hexanoyl-ACP + NAD+  (cytosol)
   Genes: A31O_RS14890

65. 4-methyl-hexanoyl-ACPmalonyl-[acyl-carrier-protein] C-acyltransferase (decarboxylating), EC 2.3.1.41
   4-methyl-hexanoyl-ACP + H+ + Malonyl-[acyl-carrier protein] → 6-methyl-3-oxo-octanoyl-ACP + acyl carrier protein + CO2  (cytosol)
   Genes: A31O_RS16380 and A31O_RS16360

66. 6-methyl-3-oxo-octanoyl-ACPNADP+ oxidoreductase, EC 1.1.1.100
   6-methyl-3-oxo-octanoyl-ACP + H+ + NADPH ⇌ 6-methyl-3-hydroxy-octanoyl-ACP + NADP+  (cytosol)
   Genes: A31O_RS16370 or A31O_RS22075

67. 6-methyl-3-hydroxy-octanoyl-ACP hydro-lyase, EC 4.2.1.59
   6-methyl-3-hydroxy-octanoyl-ACP → 6-methyl-trans-oct-2-enoyl-ACP + H2O  (cytosol)

68. 6-methyl-trans-oct-2-enoyl-ACPNAD+ oxidoreductase (A-specific), EC 1.3.1.9
   6-methyl-trans-oct-2-enoyl-ACP + H+ + NADH → 6-methyl-octanoyl-ACP + NAD+  (cytosol)
   Genes: A31O_RS14890

69. 6-methyl-octanoyl-ACPmalonyl-[acyl-carrier-protein] C-acyltransferase (decarboxylating), EC 2.3.1.41
   6-methyl-octanoyl-ACP + H+ + Malonyl-[acyl-carrier protein] → 8-methyl-3-oxo-decanoyl-ACP + acyl carrier protein + CO2  (cytosol)
   Genes: A31O_RS16380 and A31O_RS16360

70. 8-methyl-3-oxo-decanoyl-ACPNADP+ oxidoreductase, EC 1.1.1.100
   8-methyl-3-oxo-decanoyl-ACP + H+ + NADPH ⇌ 8-methyl-3-hydroxy-decanoyl-ACP + NADP+  (cytosol)
   Genes: A31O_RS22075 or A31O_RS16370

71. 8-methyl-3-hydroxy-decanoyl-ACP hydro-lyase, EC 4.2.1.59
   8-methyl-3-hydroxy-decanoyl-ACP → 8-methyl-trans-dec-2-enoyl-ACP + H2O  (cytosol)

72. 8-methyl-trans-dec-2-enoyl-ACPNAD+ oxidoreductase (A-specific), EC 1.3.1.9
   8-methyl-trans-dec-2-enoyl-ACP + H+ + NADH → 8-methyl-decanoyl-ACP + NAD+  (cytosol)
   Genes: A31O_RS14890

73. 8-methyl-decanoyl-ACPmalonyl-[acyl-carrier-protein] C-acyltransferase (decarboxylating), EC 2.3.1.41
   8-methyl-decanoyl-ACP + H+ + Malonyl-[acyl-carrier protein] → 10-methyl-3-oxo-dodecanoyl-ACP + acyl carrier protein + CO2  (cytosol)
   Genes: A31O_RS16360 and A31O_RS16380

74. 10-methyl-3-oxo-dodecanoyl-ACPNADP+ oxidoreductase, EC 1.1.1.100
   10-methyl-3-oxo-dodecanoyl-ACP + H+ + NADPH ⇌ 10-methyl-3-hydroxy-dodecanoyl-ACP + NADP+  (cytosol)
   Genes: A31O_RS22075 or A31O_RS16370

75. 10-methyl-3-hydroxy-dodecanoyl-ACP hydro-lyase, EC 4.2.1.59
   10-methyl-3-hydroxy-dodecanoyl-ACP → 10-methyl-trans-dodec-2-enoyl-ACP + H2O  (cytosol)

76. 10-methyl-trans-dodec-2-enoyl-ACPNAD+ oxidoreductase (A-specific), EC 1.3.1.9
   10-methyl-trans-dodec-2-enoyl-ACP + H+ + NADH → 10-methyl-dodecanoyl-ACP + NAD+  (cytosol)
   Genes: A31O_RS14890

77. 4-methyl-pentanoyl-ACPmalonyl-[acyl-carrier-protein] C-acyltransferase (decarboxylating), EC 2.3.1.41
   4-methyl-pentanoyl-ACP + H+ + Malonyl-[acyl-carrier protein] → 6-methyl-3-oxo-heptanoyl-ACP + acyl carrier protein + CO2  (cytosol)
   Genes: A31O_RS16360 and A31O_RS16380

78. 6-methyl-3-oxo-heptanoyl-ACPNADP+ oxidoreductase, EC 1.1.1.100
   6-methyl-3-oxo-heptanoyl-ACP + H+ + NADPH ⇌ 6-methyl-3-hydroxy-heptanoyl-ACP + NADP+  (cytosol)
   Genes: A31O_RS22075 or A31O_RS16370

79. 3-oxoacyl-[acyl-carrier-protein] synthase (n-C6:0), EC 2.3.1.41
   Butyryl-ACP (n-C4:0ACP) + H+ + Malonyl-[acyl-carrier protein] → 3-Oxohexanoyl-[acyl-carrier protein] + acyl carrier protein + CO2  (cytosol)
   Genes: (A31O_RS16360 and A31O_RS16380) or A31O_RS09200

80. 3-oxoacyl-[acyl-carrier-protein] reductase (n-C6:0), EC 1.1.1.100
   3-Oxohexanoyl-[acyl-carrier protein] + H+ + NADPH ⇌ (R)-3-Hydroxyhexanoyl-[acyl-carrier protein] + NADP+  (cytosol)
   Genes: A31O_RS22075 or A31O_RS16370

81. 3-hydroxyacyl-[acyl-carrier-protein] dehydratase (n-C6:0), EC 4.2.1.59
   (R)-3-Hydroxyhexanoyl-[acyl-carrier protein] → H2O + trans-Hex-2-enoyl-[acyl-carrier protein]  (cytosol)

82. enoyl-[acyl-carrier-protein] reductase (NADH) (n-C6:0), EC 1.3.1.9
   H+ + NADH + trans-Hex-2-enoyl-[acyl-carrier protein] → Hexanoyl-ACP (n-C6:0ACP) + NAD+  (cytosol)
   Genes: A31O_RS14890

83. 3-oxoacyl-[acyl-carrier-protein] synthase (n-C8:0), EC 2.3.1.41
   H+ + Hexanoyl-ACP (n-C6:0ACP) + Malonyl-[acyl-carrier protein] → 3-Oxooctanoyl-[acyl-carrier protein] + acyl carrier protein + CO2  (cytosol)
   Genes: (A31O_RS16380 and A31O_RS16360) or A31O_RS09200

84. 3-oxoacyl-[acyl-carrier-protein] reductase (n-C8:0), EC 1.1.1.100
   3-Oxooctanoyl-[acyl-carrier protein] + H+ + NADPH ⇌ (R)-3-Hydroxyoctanoyl-[acyl-carrier protein] + NADP+  (cytosol)
   Genes: A31O_RS22075 or A31O_RS16370

85. 3-hydroxyacyl-[acyl-carrier-protein] dehydratase (n-C8:0), EC 4.2.1.59
   (R)-3-Hydroxyoctanoyl-[acyl-carrier protein] → H2O + trans-Oct-2-enoyl-[acyl-carrier protein]  (cytosol)

86. enoyl-[acyl-carrier-protein] reductase (NADH) (n-C8:0), EC 1.3.1.9
   H+ + NADH + trans-Oct-2-enoyl-[acyl-carrier protein] → NAD+ + Octanoyl-ACP (n-C8:0ACP)  (cytosol)
   Genes: A31O_RS14890

87. 6-methyl-heptanoyl-ACPmalonyl-[acyl-carrier-protein] C-acyltransferase (decarboxylating), EC 2.3.1.41
   6-methyl-heptanoyl-ACP + H+ + Malonyl-[acyl-carrier protein] → 8-methyl-3-oxo-nonanoyl-ACP + acyl carrier protein + CO2  (cytosol)
   Genes: A31O_RS16380 and A31O_RS16360

88. 8-methyl-3-oxo-nonanoyl-ACPNADP+ oxidoreductase, EC 1.1.1.100
   8-methyl-3-oxo-nonanoyl-ACP + H+ + NADPH ⇌ 8-methyl-3-hydroxy-nonanoyl-ACP + NADP+  (cytosol)
   Genes: A31O_RS22075 or A31O_RS16370

89. 8-methyl-nonanoyl-ACPmalonyl-[acyl-carrier-protein] C-acyltransferase (decarboxylating), EC 2.3.1.41
   8-methyl-nonanoyl-ACP + H+ + Malonyl-[acyl-carrier protein] → 10-methyl-3-oxo-undecanoyl-ACP + acyl carrier protein + CO2  (cytosol)
   Genes: A31O_RS16360 and A31O_RS16380

90. 10-methyl-3-oxo-undecanoyl-ACPNADP+ oxidoreductase, EC 1.1.1.100
   10-methyl-3-oxo-undecanoyl-ACP + H+ + NADPH ⇌ 10-methyl-3-hydroxy-undecanoyl-ACP + NADP+  (cytosol)
   Genes: A31O_RS16370 or A31O_RS22075

91. beta-ketoacyl-ACP synthase, EC 2.3.1.41
   Acetyl-ACP + H+ + Malonyl-[acyl-carrier protein] → acyl carrier protein + Acetoacetyl-ACP + CO2  (cytosol)
   Genes: (A31O_RS16380 and A31O_RS16360) or A31O_RS09200

92. 3-oxoacyl-[acyl-carrier-protein] reductase (n-C4:0), EC 1.1.1.100
   Acetoacetyl-ACP + H+ + NADPH ⇌ (3R)-3-Hydroxyacyl-[acyl-carrier protein] + NADP+  (cytosol)
   Genes: A31O_RS22075 or A31O_RS16370

93. 3-hydroxyacyl-[acyl-carrier-protein] dehydratase (n-C4:0), EC 4.2.1.59
   (3R)-3-Hydroxyacyl-[acyl-carrier protein] → But-2-enoyl-[acyl-carrier protein] + H2O  (cytosol)

94. enoyl-[acyl-carrier-protein] reductase (NADH) (n-C4:0), EC 1.3.1.9
   But-2-enoyl-[acyl-carrier protein] + H+ + NADH → Butyryl-ACP (n-C4:0ACP) + NAD+  (cytosol)
   Genes: A31O_RS14890

95. 12-methyl-trans-tridec-2-enoyl-ACPNAD+ oxidoreductase (A-specific), EC 1.3.1.9
   12-methyl-trans-tridec-2-enoyl-ACP + H+ + NADH → 12-methyl-tridecanoyl-ACP + NAD+  (cytosol)
   Genes: A31O_RS14890

96. 14-methyl-trans-pentadec-2-enoyl-ACPNAD+ oxidoreductase (A-specific), EC 1.3.1.9
   14-methyl-trans-pentadec-2-enoyl-ACP + H+ + NADH → 14-methyl-pentadecanoyl-ACP + NAD+  (cytosol)
   Genes: A31O_RS14890

97. 4-methyl-trans-pent-2-enoyl-ACPNAD+ oxidoreductase (A-specific), EC 1.3.1.9
   4-methyl-trans-pent-2-enoyl-ACP + H+ + NADH → 4-methyl-pentanoyl-ACP + NAD+  (cytosol)
   Genes: A31O_RS14890

98. 6-methyl-trans-hept-2-enoyl-ACPNAD+ oxidoreductase (A-specific), EC 1.3.1.9
   6-methyl-trans-hept-2-enoyl-ACP + H+ + NADH → 6-methyl-heptanoyl-ACP + NAD+  (cytosol)
   Genes: A31O_RS14890

99. 8-methyl-trans-non-2-enoyl-ACPNAD+ oxidoreductase (A-specific), EC 1.3.1.9
   8-methyl-trans-non-2-enoyl-ACP + H+ + NADH → 8-methyl-nonanoyl-ACP + NAD+  (cytosol)
   Genes: A31O_RS14890

100. 3-hydroxyacyl-CoA dehydratase (3-hydroxyisobutyryl-CoA), EC 4.2.1.17
   2-Methylprop-2-enoyl-CoA + H2O → (S)-3-Hydroxyisobutyryl-CoA  (cytosol)
   Genes: A31O_RS01405 or A31O_RS09115

101. 2-Methylprop-2-enoyl-CoA (2-Methylbut-2-enoyl-CoA), EC 4.2.1.17
   2-methylcrotonoyl-CoA(4-) + H2O ⇌ (2S,3S)-3-hydroxy-2-methylbutanoyl-CoA(4-)  (cytosol)
   Genes: A31O_RS09115 or A31O_RS01405

102. 3-hydroxyacyl-CoA dehydrogenase (2-Methylacetoacetyl-CoA), EC 1.1.1.35
   (2S,3S)-3-hydroxy-2-methylbutanoyl-CoA(4-) + NAD+ ⇌ 2-methylacetoacetyl-CoA(4-) + H+ + NADH  (cytosol)
   Genes: ((A31O_RS09115 or A31O_RS01405) and unknown gene) or (A31O_RS09115 or A31O_RS01405)

103. Fatty-Acid- Coenzyme A Ligase (Tetradecanoate), EC 6.2.1.3
   ATP + CoA + tetradecanoate (n-C14:0) → AMP + Diphosphate + Tetradecanoyl-CoA (n-C14:0CoA)  (cytosol)
   Genes: A31O_RS12460 or WP_001295492.1

104. C160 Fatty Acid Activation, EC 6.2.1.3
   ATP + CoA + Hexadecanoate (n-C16:0) → AMP + Palmitoyl-CoA (n-C16:0CoA) + Diphosphate  (cytosol)
   Genes: A31O_RS12460 or WP_001295492.1

105. Fatty-Acid- Coenzyme A Ligase (Hexadecenoate)
   ATP + CoA + Hexadecenoate (n-C16:1) ⇌ AMP + Hexadecenoyl-CoA (n-C16:1CoA) + Diphosphate  (cytosol)
   Genes: A31O_RS12460 or WP_001295492.1

106. C180 Fatty Acid Activation, EC 6.2.1.3
   ATP + CoA + octadecanoate (n-C18:0) → AMP + Diphosphate + Stearoyl-CoA (n-C18:0CoA)  (cytosol)
   Genes: WP_001295492.1 or A31O_RS12460

107. C181 Fatty Acid Activation, EC 6.2.1.3
   ATP + CoA + octadecenoate (n-C18:1) → AMP + Octadecenoyl-CoA (n-C18:1CoA) + Diphosphate  (cytosol)
   Genes: WP_001295492.1 or A31O_RS12460

108. fatty-acid--CoA ligase (ANTEISO15), EC 6.2.1.3
   ATP + CoA + Fatty acid (Anteiso-C15:0) ⇌ fa4coa,Anteiso-C15:0 CoA Anteisopentadecanoyl-CoA + AMP + Diphosphate  (cytosol)
   Genes: WP_001295492.1 or A31O_RS12460

109. fatty-acid--CoA ligase (ANTEISO17), EC 6.2.1.3
   ATP + CoA + Fatty acid (Anteiso-C17:0) ⇌ fa12coa,Anteiso-C17:0 CoA Anteisoheptadecanoyl-CoA + AMP + Diphosphate  (cytosol)
   Genes: A31O_RS12460 or WP_001295492.1

110. fatty-acid--CoA ligase (ISO14), EC 6.2.1.3
   ATP + CoA + Fatty acid (Iso-C14:0) ⇌ AMP + fa1coa,Iso-C14:0 CoA Isotetradecanoyl-CoA + Diphosphate  (cytosol)
   Genes: A31O_RS12460 or WP_001295492.1

111. fatty-acid--CoA ligase (ISO15), EC 6.2.1.3
   ATP + CoA + Fatty acid (Iso-C15:0) ⇌ AMP + fa3coa,Iso-C15:0 CoA Isopentadecanoyl-CoA + Diphosphate  (cytosol)
   Genes: WP_001295492.1 or A31O_RS12460

112. fatty-acid--CoA ligase (ISO16), EC 6.2.1.3
   ATP + CoA + Fatty acid (iso-C16:0) ⇌ AMP + fa6coa,Iso-C16:0 CoA Isohexadecanoyl-CoA + Diphosphate  (cytosol)
   Genes: A31O_RS12460 or WP_001295492.1

113. fatty-acid--CoA ligase (ISO17), EC 6.2.1.3
   ATP + CoA + Fatty acid (Iso-C17:0) ⇌ AMP + fa11coa, Iso-C17:0 CoA Isoheptadecanoyl-CoA + Diphosphate  (cytosol)
   Genes: A31O_RS12460 or WP_001295492.1

114. 3-hydroxyacyl-CoA dehydrogenase (acetoacetyl-CoA), EC 1.1.1.35
   Acetoacetyl-CoA + H+ + NADH ⇌ (S)-3-hydroxybutanoyl-CoA(4-) + NAD+  (cytosol)
   Genes: (unknown gene and (A31O_RS01405 or A31O_RS09115)) or (A31O_RS09115 or A31O_RS01405)

115. 3-hydroxyacyl-CoA dehydratase (3-hydroxybutanoyl-CoA), EC 4.2.1.17
   (S)-3-hydroxybutanoyl-CoA(4-) ⇌ crotonoyl-CoA(4-) + H2O  (cytosol)
   Genes: A31O_RS01405 or A31O_RS09115

116. 3-hydroxyacyl-CoA dehydrogenase (3-oxohexanoyl-CoA), EC 1.1.1.35
   3-Oxohexanoyl-CoA + H+ + NADH ⇌ (S)-3-Hydroxyhexanoyl-CoA + NAD+  (cytosol)
   Genes: ((A31O_RS01405 or A31O_RS09115) and unknown gene) or (A31O_RS01405 or A31O_RS09115)

117. 3-hydroxyacyl-CoA dehydrogenase (3-oxooctanoyl-CoA), EC 1.1.1.35
   3-Oxooctanoyl-CoA + H+ + NADH ⇌ (S)-3-Hydroxyoctanoyl-CoA + NAD+  (cytosol)
   Genes: ((A31O_RS01405 or A31O_RS09115) and unknown gene) or (A31O_RS09115 or A31O_RS01405)

118. 3-hydroxyacyl-CoA dehydratase (3-hydroxyoctanoyl-CoA), EC 4.2.1.17
   (S)-3-Hydroxyoctanoyl-CoA ⇌ H2O + trans-Oct-2-enoyl-CoA  (cytosol)
   Genes: A31O_RS09115 or A31O_RS01405

119. 3-hydroxyacyl-CoA dehydrogenase (3-oxodecanoyl-CoA), EC 1.1.1.35
   3-Oxodecanoyl-CoA + H+ + NADH ⇌ (S)-3-Hydroxydecanoyl-CoA + NAD+  (cytosol)
   Genes: (unknown gene and (A31O_RS01405 or A31O_RS09115)) or (A31O_RS09115 or A31O_RS01405)

120. 3-hydroxyacyl-CoA dehydratase (3-hydroxydecanoyl-CoA), EC 4.2.1.17
   (S)-3-Hydroxydecanoyl-CoA ⇌ trans-Dec-2-enoyl-CoA + H2O  (cytosol)
   Genes: A31O_RS09115 or A31O_RS01405

121. 3-hydroxyacyl-CoA dehydrogenase (3-oxododecanoyl-CoA), EC 1.1.1.35
   3-Oxododecanoyl-CoA + H+ + NADH ⇌ (S)-3-Hydroxydodecanoyl-CoA + NAD+  (cytosol)
   Genes: (unknown gene and (A31O_RS09115 or A31O_RS01405)) or (A31O_RS01405 or A31O_RS09115)

122. 3-hydroxyacyl-CoA dehydratase (3-hydroxydodecanoyl-CoA), EC 4.2.1.17
   (S)-3-Hydroxydodecanoyl-CoA ⇌ trans-Dodec-2-enoyl-CoA + H2O  (cytosol)
   Genes: A31O_RS09115 or A31O_RS01405

123. 3-hydroxyacyl-CoA dehydrogenase (3-oxotetradecanoyl-CoA), EC 1.1.1.35
   3-Oxotetradecanoyl-CoA + H+ + NADH ⇌ (S)-3-Hydroxytetradecanoyl-CoA + NAD+  (cytosol)
   Genes: (unknown gene and (A31O_RS09115 or A31O_RS01405)) or (A31O_RS01405 or A31O_RS09115)

124. 3-hydroxyacyl-CoA dehydratase (3-hydroxytetradecanoyl-CoA), EC 4.2.1.17
   (S)-3-Hydroxytetradecanoyl-CoA ⇌ H2O + trans-Tetradec-2-enoyl-CoA  (cytosol)
   Genes: A31O_RS09115 or A31O_RS01405

125. 3-hydroxyacyl-CoA dehydrogenase (3-oxohexadecanoyl-CoA), EC 1.1.1.35
   3-oxopalmitoyl-CoA(4-) + H+ + NADH ⇌ (S)-3-Hydroxyhexadecanoyl-CoA + NAD+  (cytosol)
   Genes: (unknown gene and (A31O_RS01405 or A31O_RS09115)) or (A31O_RS01405 or A31O_RS09115)

126. 3-hydroxyacyl-CoA dehydratase (3-hydroxyhexadecanoyl-CoA), EC 4.2.1.17
   (S)-3-Hydroxyhexadecanoyl-CoA ⇌ H2O + trans-Hexadec-2-enoyl-CoA  (cytosol)
   Genes: A31O_RS01405 or A31O_RS09115

127. 3-hydroxyadipyl-CoA dehydrogenase (NADH), EC 1.1.1.35
   (3S)-3-Hydroxyadipyl-CoA + NAD+ → H+ + NADH + 3-Oxoadipyl-CoA  (cytosol)
   Genes: ((A31O_RS09115 or A31O_RS01405) and unknown gene) or (A31O_RS01405 or A31O_RS09115)

128. Palmitoyl Coenzyme A Hydrolase
   docosanoylcoa + H2O ⇌ CoA + Behenic acid + H+  (cytosol)
   Genes: A31O_RS20080 or A31O_RS10040 or WP_000425460.1 or WP_000419039.1

129. Palmitoyl Coenzyme A Hydrolase, EC 3.1.2.2
   H2O + tetracosanoyl-CoA (n-C24:0CoA) ⇌ CoA + H+ + lignocerate  (cytosol)
   Genes: A31O_RS10040 or A31O_RS20080 or WP_000425460.1 or WP_000419039.1

130. RE3237
   H2O + nervonyl coenzyme A ⇌ CoA + H+ + nervonate  (cytosol)
   Genes: WP_000419039.1 or WP_000425460.1 or A31O_RS10040 or A31O_RS20080

131. RE3238
   11-cis-eicosenoyl-CoA + H2O ⇌ Eicosenoic acid + CoA + H+  (cytosol)
   Genes: WP_000425460.1 or WP_000419039.1 or A31O_RS20080 or A31O_RS10040

132. RE3239
   cis-13-docosenoyl-CoA + H2O ⇌ CoA + docosenoic acid (C22:1) + H+  (cytosol)
   Genes: A31O_RS20080 or A31O_RS10040 or WP_000419039.1 or WP_000425460.1

Genes: A31O_RS22075, A31O_RS16370, A31O_RS16380, A31O_RS16360, A31O_RS09200, A31O_RS14890, A31O_RS01405, A31O_RS09115, A31O_RS12460, WP_001295492.1, A31O_RS20080, A31O_RS10040, WP_000425460.1, WP_000419039.1